A KEGG organism pathway
Organism: Rahnella inusitata (Prokaryotes > Bacteria > Enterobacteria > Rahnella) (part 9 of 9)
Derived from the reference map by orthology, which does not show that the pathway is active here.

Further reactions
* 2-Keto-D-gluconic acid <=> D-Gluconic acid. D-Gluconic acid + NADP+ <=> 2-Keto-D-gluconic acid + NADPH + H+ (R01739, EC 1.1.1.215). Catalysed by glyoxylate/hydroxypyruvate/2-ketogluconate reductase: ghrB.
* 2-Keto-D-gluconic acid <=> D-Gluconic acid. D-Gluconic acid + FAD <=> 2-Keto-D-gluconic acid + FADH2 (R01741, EC 1.1.99.3). Catalysed by gluconate 2-dehydrogenase alpha chain: I2123_08650, I2123_12525, I2123_13255; gluconate 2-dehydrogenase gamma chain: I2123_08645, I2123_12530, I2123_13260.
* O-Acetyl-L-homoserine <=> L-Homoserine. Acetyl-CoA + L-Homoserine <=> CoA + O-Acetyl-L-homoserine (R01776, EC 2.3.1.31). Catalysed by homoserine O-succinyltransferase/O-acetyltransferase: metA.
* Quinate <=> 3-Dehydroquinate. Quinate + PQQ <=> PQQH2 + 3-Dehydroquinate (R01873, EC 1.1.5.8). Catalysed by quinate dehydrogenase (quinone): I2123_23300.
* O-Acetyl-L-homoserine <=> L-Homocysteine. O-Acetyl-L-homoserine + Thiosulfate + Thioredoxin + H+ <=> L-Homocysteine + Sulfite + Thioredoxin disulfide + Acetate (R02026). Catalysed by cystathionine gamma-synthase: metB.
* Mannitol <=> D-Mannitol 1-phosphate. D-Mannitol 1-phosphate + H2O <=> Mannitol + Orthophosphate (R02167, EC 3.1.3.22). Catalysed by mannitol-1-/sugar-/sorbitol-6-phosphatase: I2123_08295; mannitol-1-/sugar-/sorbitol-6-/2-deoxyglucose-6-phosphatase: hxpB (I2123_10185).
* D-Mannitol 1-phosphate <=> D-Fructose 6-phosphate. D-Mannitol 1-phosphate + NAD+ <=> D-Fructose 6-phosphate + NADH + H+ (R00758, EC 1.1.1.17). Catalysed by mannitol-1-phosphate 5-dehydrogenase: I2123_02200.
* (S)-Lactaldehyde <=> (S)-Lactate. (S)-Lactaldehyde + NAD+ + H2O <=> (S)-Lactate + NADH + H+ (R01446, EC 1.2.1.22). Catalysed by lactaldehyde dehydrogenase / glycolaldehyde dehydrogenase: aldA.
* (S)-Lactaldehyde <=> Methylglyoxal. (S)-Lactaldehyde + NAD+ <=> Methylglyoxal + NADH + H+ (R10715, EC 1.1.1.6). Catalysed by glycerol dehydrogenase: I2123_14020.
* Arachidonate <=> Phosphatidylcholine. Phosphatidylcholine + H2O <=> 1-Acyl-sn-glycero-3-phosphocholine + Arachidonate (R01317, EC 3.1.1.4). Catalysed by phospholipase A1/A2: pldA.
* Nicotinamide-beta-riboside <=> Nicotinamide. Nicotinamide-beta-riboside + Orthophosphate <=> Nicotinamide + alpha-D-Ribose 1-phosphate (R02294, EC 2.4.2.1). Catalysed by purine-nucleoside phosphorylase: xapA; purine-nucleoside phosphorylase: deoD.
* Nicotinamide-beta-riboside <=> Nicotinamide D-ribonucleotide. Nicotinamide D-ribonucleotide + H2O <=> Nicotinamide-beta-riboside + Orthophosphate (R02323, EC 3.1.3.5). Catalysed by 5'-nucleotidase: I2123_17605; 5'/3'-nucleotidase: surE.
* Nicotinamide D-ribonucleotide <=> NAD+. NAD+ + H2O <=> AMP + Nicotinamide D-ribonucleotide (R00103, EC 3.6.1.22, 3.6.1.9). Catalysed by NAD+ diphosphatase: nudC; nucleoside triphosphate diphosphatase: mazG.
* Nicotinamide D-ribonucleotide <=> NAD+. ATP + Nicotinamide D-ribonucleotide <=> Diphosphate + NAD+ (R00137, EC 2.7.7.1, 2.7.7.18). Catalysed by nicotinate-nucleotide adenylyltransferase: nadD; HTH-type transcriptional regulator, transcriptional repressor of NAD biosynthesis genes: nadR.
* Nicotinamide D-ribonucleotide <=> Nicotinate D-ribonucleotide. Nicotinamide D-ribonucleotide + H2O <=> Nicotinate D-ribonucleotide + Ammonia (R02322, EC 3.5.1.42). Catalysed by nicotinamide-nucleotide amidase: pncC (I2123_05425).
* Nicotinamide-beta-riboside <=> Nicotinamide D-ribonucleotide. ATP + Nicotinamide-beta-riboside <=> ADP + Nicotinamide D-ribonucleotide (R02324, EC 2.7.1.22). Catalysed by HTH-type transcriptional regulator, transcriptional repressor of NAD biosynthesis genes: nadR.
* L-Rhamnose <=> L-Rhamnulose (R02437, EC 5.3.1.14). Catalysed by L-rhamnose isomerase: I2123_20760.
* L-Rhamnulose <=> L-Rhamnulose 1-phosphate. ATP + L-Rhamnulose <=> ADP + L-Rhamnulose 1-phosphate (R03014, EC 2.7.1.5). Catalysed by rhamnulokinase: rhaB.
* L-Rhamnulose 1-phosphate <=> Glycerone phosphate. L-Rhamnulose 1-phosphate <=> Glycerone phosphate + (S)-Lactaldehyde (R02263, EC 4.1.2.19). Catalysed by rhamnulose-1-phosphate aldolase: rhaD.
* 2,4-Diketo-3-deoxy-L-fuconate <=> (S)-Lactate. 2,4-Diketo-3-deoxy-L-fuconate + H2O <=> (S)-Lactate + Pyruvate (R10691, EC 3.7.1.26). Catalysed by 2,4-didehydro-3-deoxy-L-rhamnonate hydrolase: I2123_23045.
* Deoxycytidine <=> Deoxyuridine. Deoxycytidine + H2O <=> Deoxyuridine + Ammonia (R02485, EC 3.5.4.5). Catalysed by cytidine deaminase: cdd.
* Deoxyuridine <=> dUMP. ATP + Deoxyuridine <=> ADP + dUMP (R02099, EC 2.7.1.21). Catalysed by thymidine kinase: I2123_14685.
* Deoxyuridine <=> dUMP. dUMP + H2O <=> Deoxyuridine + Orthophosphate (R02102, EC 3.1.3.5, 3.1.3.89). Catalysed by 5'-nucleotidase: I2123_17605; 5'/3'-nucleotidase: surE; 5'-nucleotidase: I2123_11955, I2123_15835; 5'-deoxynucleotidase: yfbR.
* Deoxyuridine <=> Uracil. Deoxyuridine + Orthophosphate <=> Uracil + 2-Deoxy-D-ribose 1-phosphate (R02484, EC 2.4.2.3, 2.4.2.4, 2.4.2.1). Catalysed by uridine phosphorylase: udp; thymidine phosphorylase: deoA; purine-nucleoside phosphorylase: xapA; purine-nucleoside phosphorylase: deoD.
* (R)-Lactaldehyde <=> Methylglyoxal. (R)-Lactaldehyde + NAD+ <=> Methylglyoxal + NADH + H+ (R02527, EC 1.1.1.79). Catalysed by glyoxylate/hydroxypyruvate reductase: ghrA.
* (R)-S-Lactoylglutathione <=> Methylglyoxal. (R)-S-Lactoylglutathione <=> Glutathione + Methylglyoxal (R02530, EC 4.4.1.5). Catalysed by lactoylglutathione lyase: gloA (I2123_10495).
* Mannitol <=> D-Mannitol 1-phosphate. Protein N(pi)-phospho-L-histidine + Mannitol <=> Protein histidine + D-Mannitol 1-phosphate (R02704, EC 2.7.1.197). Catalysed by mannitol PTS system EIIA component: cmtB (I2123_02165); mannitol PTS system EIICBA or EIICB component: I2123_02170, I2123_02195.
* beta-D-Fructose 6-phosphate <=> alpha-D-Glucose 6-phosphate. alpha-D-Glucose 6-phosphate <=> beta-D-Fructose 6-phosphate (R02740, EC 5.3.1.9). Catalysed by glucose-6-phosphate isomerase: pgi.
* 2-Deoxy-D-ribose 1-phosphate <=> 2-Deoxy-D-ribose 5-phosphate (R02749, EC 5.4.2.7). Catalysed by phosphopentomutase: deoB.
* 2-Deoxy-D-ribose 5-phosphate <=> D-Glyceraldehyde 3-phosphate. 2-Deoxy-D-ribose 5-phosphate <=> D-Glyceraldehyde 3-phosphate + Acetaldehyde (R01066, EC 4.1.2.4). Catalysed by deoxyribose-phosphate aldolase: deoC (I2123_20665).
* 2-Deoxy-D-ribose 5-phosphate <=> Deoxyribose. 2-Deoxy-D-ribose 5-phosphate + ADP <=> Deoxyribose + ATP (R02750, EC 2.7.1.15). Catalysed by ribokinase: rbsK, I2123_24405.
* 3-Oxoacyl-[acyl-carrier protein] <=> (3R)-3-Hydroxyacyl-[acyl-carrier protein]. (3R)-3-Hydroxyacyl-[acyl-carrier protein] + NADP+ <=> 3-Oxoacyl-[acyl-carrier protein] + NADPH + H+ (R02767, EC 1.1.1.100). Catalysed by 3-oxoacyl-[acyl-carrier protein] reductase: I2123_00050, fabG, I2123_12395, I2123_21910.
* (3R)-3-Hydroxyacyl-[acyl-carrier protein] <=> trans-2,3-Dehydroacyl-[acyl-carrier protein]. (3R)-3-Hydroxyacyl-[acyl-carrier protein] <=> trans-2,3-Dehydroacyl-[acyl-carrier protein] + H2O (R10208, EC 4.2.1.59). Catalysed by 3-hydroxyacyl-[acyl-carrier protein] dehydratase / trans-2-decenoyl-[acyl-carrier protein] isomerase: fabA; 3-hydroxyacyl-[acyl-carrier-protein] dehydratase: fabZ.
* UDP-N-acetylmuramoyl-L-alanine <=> UDP-N-acetylmuramoyl-L-alanyl-D-glutamate. ATP + UDP-N-acetylmuramoyl-L-alanine + D-Glutamate <=> ADP + Orthophosphate + UDP-N-acetylmuramoyl-L-alanyl-D-glutamate (R02783, EC 6.3.2.9). Catalysed by UDP-N-acetylmuramoylalanine--D-glutamate ligase: murD (I2123_20210).
* UDP-N-acetylmuramoyl-L-alanyl-gamma-D-glutamyl-L-lysine <=> UDPMurNAc(oyl-L-Ala-D-gamma-Glu-L-Lys-D-Ala-D-Ala). ATP + UDP-N-acetylmuramoyl-L-alanyl-gamma-D-glutamyl-L-lysine + D-Alanyl-D-alanine <=> ADP + Orthophosphate + UDPMurNAc(oyl-L-Ala-D-gamma-Glu-L-Lys-D-Ala-D-Ala) (R04573, EC 6.3.2.10). Catalysed by UDP-N-acetylmuramoyl-tripeptide--D-alanyl-D-alanine ligase: murF.
* UDPMurNAc(oyl-L-Ala-D-gamma-Glu-L-Lys-D-Ala-D-Ala) <=> MurAc(oyl-L-Ala-D-gamma-Glu-L-Lys-D-Ala-D-Ala)-diphospho-undecaprenol. UDPMurNAc(oyl-L-Ala-D-gamma-Glu-L-Lys-D-Ala-D-Ala) + di-trans,poly-cis-Undecaprenyl phosphate <=> UMP + MurAc(oyl-L-Ala-D-gamma-Glu-L-Lys-D-Ala-D-Ala)-diphospho-undecaprenol (R05629, EC 2.7.8.13). Catalysed by phospho-N-acetylmuramoyl-pentapeptide-transferase: mraY.
* MurAc(oyl-L-Ala-D-gamma-Glu-L-Lys-D-Ala-D-Ala)-diphospho-undecaprenol <=> Undecaprenyl-diphospho-N-acetylmuramoyl-(N-acetylglucosamine)-L-alanyl-gamma-D-glutamyl-L-lysyl-D-alanyl-D-alanine. MurAc(oyl-L-Ala-D-gamma-Glu-L-Lys-D-Ala-D-Ala)-diphospho-undecaprenol + UDP-N-acetyl-alpha-D-glucosamine <=> Undecaprenyl-diphospho-N-acetylmuramoyl-(N-acetylglucosamine)-L-alanyl-gamma-D-glutamyl-L-lysyl-D-alanyl-D-alanine + UDP (R05662, EC 2.4.1.227). Catalysed by UDP-N-acetylglucosamine--N-acetylmuramyl-(pentapeptide) pyrophosphoryl-undecaprenol N-acetylglucosamine transferase: murG.
* XTP <=> Xanthosine 5'-phosphate. XTP + H2O <=> Xanthosine 5'-phosphate + Diphosphate (R02720, EC 3.6.1.66). Catalysed by XTP/dITP diphosphohydrolase: I2123_19555.
* Pantetheine <=> Pantetheine 4'-phosphate. ATP + Pantetheine <=> ADP + Pantetheine 4'-phosphate (R02971, EC 2.7.1.33). Catalysed by type I pantothenate kinase: coaA.
* 3-Mercaptolactate <=> Mercaptopyruvate. 3-Mercaptolactate + NAD+ <=> Mercaptopyruvate + NADH + H+ (R03104, EC 1.1.1.27). Catalysed by L-lactate dehydrogenase: I2123_18185.
* UDP-N-acetylmuramoyl-L-alanine <=> UDP-N-acetylmuramate. ATP + UDP-N-acetylmuramate + L-Alanine <=> ADP + Orthophosphate + UDP-N-acetylmuramoyl-L-alanine (R03193, EC 6.3.2.8). Catalysed by UDP-N-acetylmuramate--alanine ligase: murC (I2123_20195).
* O-Acetyl-L-homoserine <=> L-Cystathionine. O-Acetyl-L-homoserine + L-Cysteine <=> L-Cystathionine + Acetate (R03217, EC 2.5.1.48). Catalysed by cystathionine gamma-synthase: metB.
* 2-Carboxy-2,5-dihydro-5-oxofuran-2-acetate <=> 2-Oxo-2,3-dihydrofuran-5-acetate. 2-Carboxy-2,5-dihydro-5-oxofuran-2-acetate <=> 2-Oxo-2,3-dihydrofuran-5-acetate + CO2 (R03470, EC 4.1.1.44). Catalysed by 4-carboxymuconolactone decarboxylase: I2123_07895.
* 2',3'-Cyclic AMP <=> 3'-AMP. 2',3'-Cyclic AMP + H2O <=> 3'-AMP (R03537, EC 3.1.4.16). Catalysed by 2',3'-cyclic-nucleotide 2'-phosphodiesterase / 3'-nucleotidase: I2123_04315.
* 3'-AMP <=> Adenosine. 3'-AMP + H2O <=> Adenosine + Orthophosphate (R01562, EC 3.1.3.6). Catalysed by 2',3'-cyclic-nucleotide 2'-phosphodiesterase / 3'-nucleotidase: I2123_04315; 5'/3'-nucleotidase: surE.
* 2',3'-Cyclic UMP <=> 3'-UMP. 2',3'-Cyclic UMP + H2O <=> 3'-UMP (R03538, EC 3.1.4.16). Catalysed by 2',3'-cyclic-nucleotide 2'-phosphodiesterase / 3'-nucleotidase: I2123_04315.
* 3'-UMP <=> Uridine. 3'-UMP + H2O <=> Uridine + Orthophosphate (R01877, EC 3.1.3.6). Catalysed by 2',3'-cyclic-nucleotide 2'-phosphodiesterase / 3'-nucleotidase: I2123_04315; 5'/3'-nucleotidase: surE.
* Cyanate <=> Carbamate. Cyanate + H+ + HCO3- <=> CO2 + Carbamate (R03546, EC 4.2.1.104). Catalysed by cyanate lyase: cynS (I2123_25290).
* Carbamate <=> Carbamoyl phosphate. ATP + Carbamate <=> ADP + Carbamoyl phosphate (R01395, EC 6.3.5.5). Catalysed by carbamoyl-phosphate synthase large subunit: carB; carbamoyl-phosphate synthase small subunit: carA.
* D-Allose <=> D-Allose 6-phosphate. ATP + D-Allose <=> ADP + D-Allose 6-phosphate (R03576, EC 2.7.1.55). Catalysed by allose kinase: alsK (I2123_19310).
* D-Allulose 6-phosphate <=> D-Fructose 6-phosphate (R09031, EC 5.1.3.-). Catalysed by D-allulose-6-phosphate 3-epimerase: I2123_19315.
* L-Selenocysteine <=> L-Alanine + Hydrogen selenide. L-Selenocysteine + Reduced acceptor <=> Hydrogen selenide + L-Alanine + Acceptor (R03599, EC 4.4.1.16). Catalysed by cysteine desulfurase / selenocysteine lyase: sufS (I2123_10405).
* Selenophosphoric acid <=> L-Selenocysteinyl-tRNA(Sec). L-Seryl-tRNA(Sec) + Selenophosphoric acid <=> L-Selenocysteinyl-tRNA(Sec) + Orthophosphate (R08219, EC 2.9.1.1). Catalysed by L-seryl-tRNA(Ser) seleniumtransferase: I2123_21485.
* Linoleate <=> Phosphatidylcholine. Phosphatidylcholine + H2O <=> 1-Acyl-sn-glycero-3-phosphocholine + Linoleate (R07064, EC 3.1.1.4). Catalysed by phospholipase A1/A2: pldA.
* Glutaminyl-tRNA <=> L-Glutamine. ATP + L-Glutamine + tRNA(Gln) <=> AMP + Diphosphate + Glutaminyl-tRNA (R03652, EC 6.1.1.18). Catalysed by glutaminyl-tRNA synthetase: glnS (I2123_17580).
* 2-Dehydro-3-deoxy-L-fuconate <=> L-Fuconate. L-Fuconate <=> 2-Dehydro-3-deoxy-L-fuconate + H2O (R03688, EC 4.2.1.68). Catalysed by L-fuconate dehydratase: I2123_23050.
* Phylloquinone <=> Phylloquinol. Phylloquinone + NADH + H+ <=> Phylloquinol + NAD+ (R03816, EC 1.6.5.2). Catalysed by NAD(P)H dehydrogenase (quinone): I2123_07270; NAD(P)H dehydrogenase (quinone): wrbA; NAD(P)H dehydrogenase (quinone): I2123_23130.
* 2',3'-Cyclic CMP <=> 3'-CMP. 2',3'-Cyclic CMP + H2O <=> 3'-CMP (R03929, EC 3.1.4.16). Catalysed by 2',3'-cyclic-nucleotide 2'-phosphodiesterase / 3'-nucleotidase: I2123_04315.
* 3'-CMP <=> Cytidine. 3'-CMP + H2O <=> Cytidine + Orthophosphate (R02370, EC 3.1.3.6). Catalysed by 2',3'-cyclic-nucleotide 2'-phosphodiesterase / 3'-nucleotidase: I2123_04315; 5'/3'-nucleotidase: surE.
* 3-Hydroxyisovaleryl-CoA <=> 3-Methylcrotonyl-CoA. 3-Hydroxyisovaleryl-CoA <=> 3-Methylcrotonyl-CoA + H2O (R04137, EC 4.2.1.17). Catalysed by 3-hydroxyacyl-CoA dehydrogenase / enoyl-CoA hydratase / 3-hydroxybutyryl-CoA epimerase: fadJ; 3-hydroxyacyl-CoA dehydrogenase / enoyl-CoA hydratase / 3-hydroxybutyryl-CoA epimerase / enoyl-CoA isomerase: fadB.
* Globoside <=> alpha-D-Galactosyl-(1->4)-beta-D-galactosyl-(1->4)-beta-D-glucosyl-(1<->1)-ceramide. alpha-D-Galactosyl-(1->4)-beta-D-galactosyl-(1->4)-beta-D-glucosyl-(1<->1)-ceramide + N-Acetyl-D-galactosamine <=> Globoside + H2O (R04184, EC 3.2.1.52). Catalysed by hexosaminidase: I2123_04680.
* alpha-D-Galactosyl-(1->4)-beta-D-galactosyl-(1->4)-beta-D-glucosyl-(1<->1)-ceramide <=> Lactosylceramide. alpha-D-Galactosyl-(1->4)-beta-D-galactosyl-(1->4)-beta-D-glucosyl-(1<->1)-ceramide + H2O <=> D-Galactose + Lactosylceramide (R03618, EC 3.2.1.22). Catalysed by alpha-galactosidase: I2123_02120.
* (2S,3S)-3-Hydroxy-2-methylbutanoyl-CoA <=> 2-Methylacetoacetyl-CoA. (2S,3S)-3-Hydroxy-2-methylbutanoyl-CoA + NAD+ <=> 2-Methylacetoacetyl-CoA + NADH + H+ (R04203, EC 1.1.1.35). Catalysed by 3-hydroxyacyl-CoA dehydrogenase / enoyl-CoA hydratase / 3-hydroxybutyryl-CoA epimerase: fadJ; 3-hydroxyacyl-CoA dehydrogenase / enoyl-CoA hydratase / 3-hydroxybutyryl-CoA epimerase / enoyl-CoA isomerase: fadB.
* (2S,3S)-3-Hydroxy-2-methylbutanoyl-CoA <=> 2-Methylbut-2-enoyl-CoA. (2S,3S)-3-Hydroxy-2-methylbutanoyl-CoA <=> 2-Methylbut-2-enoyl-CoA + H2O (R04204, EC 4.2.1.17). Catalysed by 3-hydroxyacyl-CoA dehydrogenase / enoyl-CoA hydratase / 3-hydroxybutyryl-CoA epimerase: fadJ; 3-hydroxyacyl-CoA dehydrogenase / enoyl-CoA hydratase / 3-hydroxybutyryl-CoA epimerase / enoyl-CoA isomerase: fadB.
* (1E)-4-Oxobut-1-ene-1,2,4-tricarboxylate <=> (1E,3E)-4-Hydroxybuta-1,3-diene-1,2,4-tricarboxylate (R07839, EC 5.3.2.8). Catalysed by 4-oxalomesaconate tautomerase: I2123_10900.
* 4-Carboxy-4-hydroxy-2-oxoadipate <=> (1E)-4-Oxobut-1-ene-1,2,4-tricarboxylate. 4-Carboxy-4-hydroxy-2-oxoadipate <=> (1E)-4-Oxobut-1-ene-1,2,4-tricarboxylate + H2O (R04478, EC 4.2.1.83). Catalysed by 4-oxalomesaconate hydratase: galB (I2123_10910).
* N-Acetyl-D-galactosaminyl-(N-acetylneuraminyl)-D-galactosyl-D-glucosylceramide <=> GM3. N-Acetyl-D-galactosaminyl-(N-acetylneuraminyl)-D-galactosyl-D-glucosylceramide + H2O <=> GM3 + N-Acetyl-D-galactosamine (R04586, EC 3.2.1.52). Catalysed by hexosaminidase: I2123_04680.
* L-Selenocysteine <=> L-Selenocystathionine. O-Phosphorylhomoserine + L-Selenocysteine <=> L-Selenocystathionine + Orthophosphate (R04944, EC 2.5.1.48). Catalysed by cystathionine gamma-synthase: metB.
* L-Selenocystathionine <=> Selenohomocysteine. L-Selenocystathionine + H2O <=> Selenohomocysteine + Ammonia + Pyruvate (R04941, EC 4.4.1.13). Catalysed by cysteine-S-conjugate beta-lyase: metC; cysteine-S-conjugate beta-lyase: I2123_12595, I2123_15565.
* Selenohomocysteine <=> L-Selenomethionine. Selenohomocysteine + 5-Methyltetrahydropteroyltri-L-glutamate <=> L-Selenomethionine + Tetrahydropteroyltri-L-glutamate (R09365, EC 2.1.1.13, 2.1.1.14). Catalysed by 5-methyltetrahydrofolate--homocysteine methyltransferase: metH; 5-methyltetrahydropteroyltriglutamate--homocysteine methyltransferase: metE, I2123_23760.
* L-Selenomethionine <=> Methaneselenol. L-Selenomethionine + H2O <=> Methaneselenol + Ammonia + 2-Oxobutanoate (R04770, EC 4.4.1.11). Catalysed by methionine-gamma-lyase: I2123_02935.
* L-Selenomethionine <=> Selenomethionyl-tRNA(Met). ATP + L-Selenomethionine + tRNA(Met) <=> AMP + Diphosphate + Selenomethionyl-tRNA(Met) (R04773, EC 6.1.1.10). Catalysed by methionyl-tRNA synthetase: metG (I2123_15070).
* L-Selenocysteine <=> L-Selenocystathionine. O-Succinyl-L-homoserine + L-Selenocysteine <=> L-Selenocystathionine + Succinate (R04946, EC 2.5.1.48). Catalysed by cystathionine gamma-synthase: metB.
* GA2 <=> Lactosylceramide. GA2 + H2O <=> Lactosylceramide + N-Acetyl-D-galactosamine (R03492, EC 3.2.1.52). Catalysed by hexosaminidase: I2123_04680.
* 2',3'-Cyclic GMP <=> Guanosine 3'-phosphate. 2',3'-Cyclic GMP + H2O <=> Guanosine 3'-phosphate (R05135, EC 3.1.4.16). Catalysed by 2',3'-cyclic-nucleotide 2'-phosphodiesterase / 3'-nucleotidase: I2123_04315.
* Guanosine 3'-phosphate <=> Guanosine. Guanosine 3'-phosphate + H2O <=> Guanosine + Orthophosphate (R02148, EC 3.1.3.6). Catalysed by 2',3'-cyclic-nucleotide 2'-phosphodiesterase / 3'-nucleotidase: I2123_04315; 5'/3'-nucleotidase: surE.
* trans-3-Chloroallyl aldehyde <=> trans-3-Chloro-2-propene-1-ol. trans-3-Chloro-2-propene-1-ol + NAD+ <=> trans-3-Chloroallyl aldehyde + NADH + H+ (R05233, EC 1.1.1.1). Catalysed by S-(hydroxymethyl)glutathione dehydrogenase / alcohol dehydrogenase: I2123_22400, frmA; acetaldehyde dehydrogenase / alcohol dehydrogenase: adhE; alcohol dehydrogenase: yiaY, fucO.
* cis-3-Chloroallyl aldehyde <=> cis-3-Chloro-2-propene-1-ol. cis-3-Chloro-2-propene-1-ol + NAD+ <=> cis-3-Chloroallyl aldehyde + NADH + H+ (R05234, EC 1.1.1.1). Catalysed by S-(hydroxymethyl)glutathione dehydrogenase / alcohol dehydrogenase: I2123_22400, frmA; acetaldehyde dehydrogenase / alcohol dehydrogenase: adhE; alcohol dehydrogenase: yiaY, fucO.
* Chloroacetic acid <=> Glycolate. Chloroacetic acid + H2O <=> Glycolate + Hydrochloric acid (R05287, EC 3.8.1.3). Catalysed by haloacetate dehalogenase: I2123_16955.
* cis-2-Chloro-4-carboxymethylenebut-2-en-1,4-olide <=> 2-Chloromaleylacetate. cis-2-Chloro-4-carboxymethylenebut-2-en-1,4-olide + H2O <=> 2-Chloromaleylacetate (R05511, EC 3.1.1.45). Catalysed by carboxymethylenebutenolidase: I2123_00530, I2123_07915.
* D-Arabitol <=> D-Xylulose. D-Arabitol + NAD+ <=> D-Xylulose + NADH + H+ (R05604, EC 1.1.1.11). Catalysed by D-arabinitol 4-dehydrogenase: I2123_10700.
* D-Galactarate <=> 5-Dehydro-4-deoxy-D-glucarate. D-Galactarate <=> 5-Dehydro-4-deoxy-D-glucarate + H2O (R05608, EC 4.2.1.42). Catalysed by galactarate dehydratase: garD (I2123_05235).
* Reduced riboflavin <=> Riboflavin. Reduced riboflavin + NADP+ <=> Riboflavin + NADPH + H+ (R05707, EC 1.5.1.41). Catalysed by NAD(P)H-flavin reductase: fre.
* Sorbitol 6-phosphate <=> Sorbose 1-phosphate. Sorbitol 6-phosphate + NADP+ <=> Sorbose 1-phosphate + NADPH + H+ (R03234, EC 1.1.1.-). Catalysed by L-sorbose 1-phosphate reductase: I2123_02175.
* L-Allothreonine <=> Glycine. L-Allothreonine <=> Glycine + Acetaldehyde (R06171, EC 4.1.2.48). Catalysed by threonine aldolase: ltaE.
* (6Z,9Z,12Z)-Octadecatrienoic acid <=> Linoleate. Linoleate + 2 Reduced ferredoxin + Oxygen + 2 H+ <=> (6Z,9Z,12Z)-Octadecatrienoic acid + 2 Oxidized ferredoxin + 2 H2O (R07063, EC 1.14.19.46). Catalysed by sn-1 linoleoyl-lipid 6-desaturase: I2123_14800.
* 1-(1-Alkenyl)-sn-glycero-3-phosphoethanolamine <=> O-1-Alk-1-enyl-2-acyl-sn-glycero-3-phosphoethanolamine. O-1-Alk-1-enyl-2-acyl-sn-glycero-3-phosphoethanolamine + H2O <=> 1-(1-Alkenyl)-sn-glycero-3-phosphoethanolamine + Carboxylate (R07379, EC 3.1.1.4). Catalysed by phospholipase A1/A2: pldA.
* (R)-Lipoate <=> Lipoyl-AMP. ATP + (R)-Lipoate <=> Diphosphate + Lipoyl-AMP (R07770, EC 6.3.1.20). Catalysed by lipoate---protein ligase: I2123_10315.
* 4-Fluoromuconolactone <=> 2-Maleylacetate. 4-Fluoromuconolactone + H2O <=> 2-Maleylacetate + Hydrofluoric acid (R08121, EC 3.1.1.45). Catalysed by carboxymethylenebutenolidase: I2123_00530, I2123_07915.
* Reduced riboflavin <=> Riboflavin. Reduced riboflavin + NAD+ <=> Riboflavin + NADH + H+ (R09750, EC 1.5.1.41). Catalysed by NAD(P)H-flavin reductase: fre.
* Linamarin <=> Acetone cyanohydrin. Linamarin + H2O <=> Acetone cyanohydrin + beta-D-Glucose (R10040, EC 3.2.1.21). Catalysed by beta-glucosidase: bglX, I2123_11400; beta-glucosidase: I2123_15910.
* Biotin sulfoxide <=> Biotin. Biotin sulfoxide + NADPH + H+ <=> Biotin + NADP+ + H2O (R10127, EC 1.-.-.-). Catalysed by biotin/methionine sulfoxide reductase: I2123_06095, I2123_13225.
* 2-Dehydro-3-deoxy-L-fuconate <=> 2,4-Diketo-3-deoxy-L-fuconate. 2-Dehydro-3-deoxy-L-fuconate + NAD+ <=> 2,4-Diketo-3-deoxy-L-fuconate + NADH + H+ (R10690, EC 1.1.1.434). Catalysed by 2-dehydro-3-deoxy-L-fuconate 4-dehydrogenase: I2123_23040.
* Propane-1,2-diol <=> Hydroxyacetone. Propane-1,2-diol + NAD+ <=> Hydroxyacetone + NADH + H+ (R10717, EC 1.1.1.6). Catalysed by glycerol dehydrogenase: I2123_14020.
* L-Allothreonine <=> L-2-Amino-3-oxobutanoic acid. L-Allothreonine + NADP+ <=> L-2-Amino-3-oxobutanoic acid + NADPH + H+ (R10851, EC 1.1.1.381). Catalysed by 3-hydroxy acid dehydrogenase / malonic semialdehyde reductase: ydfG.
* (S)-2-Aminobutanoate <=> 2-Oxobutanoate. (S)-2-Aminobutanoate + 2-Oxoglutarate <=> 2-Oxobutanoate + L-Glutamate (R10991, EC 2.6.1.42). Catalysed by branched-chain amino acid aminotransferase: I2123_00960.
* (S)-2-Aminobutanoate <=> gamma-L-Glutamyl-L-2-aminobutyrate. ATP + L-Glutamate + (S)-2-Aminobutanoate <=> ADP + Orthophosphate + gamma-L-Glutamyl-L-2-aminobutyrate (R10993, EC 6.3.2.2). Catalysed by glutamate---cysteine ligase: gshA.
* gamma-L-Glutamyl-L-2-aminobutyrate <=> Ophthalmate. ATP + gamma-L-Glutamyl-L-2-aminobutyrate + Glycine <=> ADP + Orthophosphate + Ophthalmate (R10994, EC 6.3.2.3). Catalysed by glutathione synthase: gshB.
* (R)-Lipoate <=> Enzyme N6-(lipoyl)lysine. ATP + (R)-Lipoate + [Lipoyl-carrier protein]-L-lysine <=> Protein N6-(lipoyl)lysine + AMP + Diphosphate (R11143, EC 6.3.1.20). Catalysed by lipoate---protein ligase: I2123_10315.
* Oxamate <=> Oxalate. Oxamate + H2O <=> Oxalate + Ammonia (R11617, EC 3.5.1.126). Catalysed by oxamate amidohydrolase: I2123_06660.
* H. pylori KDO2-lipid IVA <=> Stearoyl-KDO2-lipid IVA. Octadecanoyl-[acyl-carrier protein] + H. pylori KDO2-lipid IVA <=> Stearoyl-KDO2-lipid IVA + Acyl-carrier protein (R12193, EC 2.3.1.-). Catalysed by Kdo2-lipid IVA lauroyltransferase/acyltransferase: I2123_09350.
* Acyl-[acyl-carrier protein] <=> Acyl phosphate. Acyl-[acyl-carrier protein] + Orthophosphate <=> Acyl phosphate + Acyl-carrier protein (R12240, EC 2.3.1.274). Catalysed by phosphate acyltransferase: plsX (I2123_09450).
* (R)-Lipoate <=> Lipoylprotein. ATP + (R)-Lipoate + Glycine cleavage system H <=> Lipoylprotein + AMP + Diphosphate (R12433, EC 6.3.1.20). Catalysed by lipoate---protein ligase: I2123_10315.
* Dihydrolipoate <=> Dihydrolipoyl-AMP. ATP + Dihydrolipoate <=> Dihydrolipoyl-AMP + Diphosphate (R12434). Catalysed by lipoate---protein ligase: I2123_10315.
* Daidzin <=> Daidzein. Daidzin + H2O <=> Daidzein + beta-D-Glucose (R13051, EC 3.2.1.21). Catalysed by beta-glucosidase: bglX, I2123_11400; beta-glucosidase: I2123_15910.
* beta-L-Fucopyranose <=> L-Fucono-1,5-lactone. beta-L-Fucopyranose + NADP+ <=> L-Fucono-1,5-lactone + NADPH + H+ (R13105, EC 1.1.1.435). Catalysed by L-fucose dehydrogenase: I2123_23060.
* Acyl-[acyl-carrier protein] + Malonyl-[acyl-carrier protein] <=> 3-Oxoacyl-[acyl-carrier protein] + CO2 + Acyl-carrier protein (R02768, EC 2.3.1.179, 2.3.1.41). Catalysed by 3-oxoacyl-[acyl-carrier-protein] synthase I: I2123_06555, fabB; 3-oxoacyl-[acyl-carrier-protein] synthase II: fabF, I2123_06570, I2123_22520.

Other genes on the map
* cydX (I2123_17380): cytochrome bd-I oxidase subunit CydX [K00424; EC 7.1.1.7]
* atpB (I2123_01905): F0F1 ATP synthase subunit A [K02108]
* atpF (I2123_01915): F0F1 ATP synthase subunit B [K02109]
* atpE (I2123_01910): F0F1 ATP synthase subunit C [K02110]
* atpA (I2123_01925): F0F1 ATP synthase subunit alpha [K02111; EC 7.1.2.2, 7.2.2.1]
* atpD (I2123_01935): F0F1 ATP synthase subunit beta [K02112; EC 7.1.2.2, 7.2.2.1]
* atpH (I2123_01920): F0F1 ATP synthase subunit delta [K02113]
* atpC (I2123_01940): F0F1 ATP synthase subunit epsilon [K02114]
* atpG (I2123_01930): F0F1 ATP synthase subunit gamma [K02115]
* I2123_18745: cytochrome o ubiquinol oxidase subunit III [K02299]
* I2123_18750: cytochrome o ubiquinol oxidase subunit IV [K02300]
* nagB (I2123_17590): glucosamine-6-phosphate deaminase [K02564; EC 3.5.99.6]
* rfaC (I2123_01335): lipopolysaccharide heptosyltransferase RfaC [K02841; EC 2.4.99.23]
* rfaF (I2123_01330): ADP-heptose--LPS heptosyltransferase RfaF [K02843; EC 2.4.99.24]
* I2123_01365: glycosyltransferase family 4 protein [K02844; EC 2.4.1.-]
* I2123_01350: O-antigen ligase family protein [K02847; EC 2.4.99.26]
* rfaQ (I2123_01360): putative lipopolysaccharide heptosyltransferase III [K02849; EC 2.4.99.25]
* I2123_08885: peptidoglycan synthase [K03587; EC 3.4.16.4]
* I2123_20230: peptidoglycan glycosyltransferase FtsI [K03587; EC 3.4.16.4]
* mtgA (I2123_21300): monofunctional biosynthetic peptidoglycan transglycosylase [K03814; EC 2.4.99.28]
* I2123_09540: NAD(P)/FAD-dependent oxidoreductase [K03885; EC 1.6.5.9]
* mrcB (I2123_19910): bifunctional glycosyl transferase/transpeptidase [K05365; EC 2.4.99.28, 3.4.16.4]
* mrcA (I2123_03165): peptidoglycan glycosyltransferase/peptidoglycan DD-transpeptidase MrcA [K05366; EC 2.4.99.28, 3.4.16.4]
* pbpC (I2123_03090): penicillin-binding protein 1C [K05367; EC 2.4.99.28]
* mrdA (I2123_07065): penicillin-binding protein 2 [K05515; EC 3.4.16.4]
* mrdA (I2123_17730): peptidoglycan DD-transpeptidase MrdA [K05515; EC 3.4.16.4]
* I2123_11105: serine hydrolase [K07258; EC 3.4.16.4]
* I2123_12950: serine hydrolase [K07258; EC 3.4.16.4]
* dacA (I2123_17745): D-alanyl-D-alanine carboxypeptidase DacA [K07258; EC 3.4.16.4]
* dacB (I2123_04445): serine-type D-Ala-D-Ala carboxypeptidase [K07259; EC 3.4.16.4, 3.4.21.-]
* I2123_05970: M15 family metallopeptidase [K07260; EC 3.4.17.14]
* I2123_04580: SCP2 domain-containing protein [K24843]
* I2123_25115: NAD(P)-dependent oxidoreductase [K28561; EC 1.-.-.-]

The pathway described above: Metabolic pathways - Rahnella inusitata
KEGG pathway riu01100

Modules complete in this genome
* Valine/isoleucine biosynthesis, pyruvate => valine / 2-oxobutanoate => isoleucine (M00019)
* Serine biosynthesis, glycerate-3P => serine (M00020)
* Cysteine biosynthesis, serine => cysteine (M00021)
* Shikimate pathway, phosphoenolpyruvate + erythrose-4P => chorismate (M00022)
* Tryptophan biosynthesis, chorismate => tryptophan (M00023)
* Phenylalanine biosynthesis, chorismate => phenylpyruvate => phenylalanine (M00024)
* Tyrosine biosynthesis, chorismate => HPP => tyrosine (M00025)
* Riboflavin biosynthesis, plants and bacteria, GTP => riboflavin/FMN/FAD (M00125)
* Tetrahydrofolate biosynthesis, GTP => THF (M00126)
* Fumarate reductase, prokaryotes (M00150)
* Histidine biosynthesis, PRPP => histidine (M00026)
* Ornithine biosynthesis, glutamate => ornithine (M00028)
* Thiamine biosynthesis, prokaryotes, AIR (+ DXP/tyrosine) => TMP/TPP (M00127)
* De novo purine biosynthesis, PRPP + glutamine => IMP (M00048)
* Adenine ribonucleotide biosynthesis, IMP => ADP,ATP (M00049)
* Guanine ribonucleotide biosynthesis, IMP => GDP,GTP (M00050)
* De novo pyrimidine biosynthesis, glutamine (+ PRPP) => UMP (M00051)
* Pyrimidine ribonucleotide biosynthesis, UMP => UDP/UTP,CDP/CTP (M00052)
* Deoxyribonucleotide biosynthesis, ADP/GDP/CDP/UDP => dATP/dGTP/dCTP/dUTP (M00053)
* Methionine salvage pathway (M00034)
* beta-Oxidation, acyl-CoA synthesis (M00086)
* Polyamine biosynthesis, arginine => agmatine => putrescine => spermidine (M00133)
* KDO2-lipid A biosynthesis, Raetz pathway, LpxL-LpxM type (M00060)
* Glucuronate degradation, glucuronate => pyruvate + glyceraldehyde-3P (M00061)
* CMP-KDO biosynthesis, ribulose-5P => CMP-KDO (M00063)
* ADP-LDmanHep biosynthesis, sedoheptulose-7P => ADP-LDmanHep (M00064)
* Cytochrome bd ubiquinol oxidase (M00153)
* Histidine degradation, histidine => N-formiminoglutamate => glutamate (M00045)
* NADH:quinone oxidoreductase, prokaryotes (M00144)
* Succinate dehydrogenase, prokaryotes (M00149)
* Citrate cycle, first carbon oxidation, oxaloacetate => 2-oxoglutarate (M00010)
* Citrate cycle, second carbon oxidation, 2-oxoglutarate => oxaloacetate (M00011)
* Glyoxylate cycle (M00012)
* Glycolysis, core module involving three-carbon compounds (M00002)
* Gluconeogenesis, oxaloacetate => fructose-6P (M00003)
* Pentose phosphate pathway (Pentose phosphate cycle) (M00004)
* PRPP biosynthesis, ribose-5P => PRPP (M00005)
* Pentose phosphate pathway, oxidative phase, glucose-6P => ribulose-5P (M00006)
* Glycolysis (Embden-Meyerhof pathway), glucose => pyruvate (M00001)
* NAD biosynthesis, aspartate => quinolinate => NAD (M00115)
* Menaquinone biosynthesis, chorismate (+ polyprenyl-PP) => menaquinol (M00116)
* Ubiquinone biosynthesis, prokaryotes, chorismate (+ polyprenyl-PP) => ubiquinol (M00117)
* Glutathione biosynthesis, glutamate => glutathione (M00118)
* Pantothenate biosynthesis, valine/L-aspartate => pantothenate (M00119)
* Pentose phosphate pathway, non-oxidative phase, fructose-6P => ribose-5P (M00007)
* Citrate cycle (TCA cycle, Krebs cycle) (M00009)
* Proline biosynthesis, glutamate => proline (M00015)
* Lysine biosynthesis, succinyl-DAP pathway, aspartate => lysine (M00016)
* Methionine biosynthesis, aspartate => homoserine => methionine (M00017)
* Threonine biosynthesis, aspartate => homoserine => threonine (M00018)
* Coenzyme A biosynthesis, pantothenate => CoA (M00120)
* Heme biosynthesis, plants and bacteria, glutamate => heme (M00121)
* Biotin biosynthesis, pimeloyl-ACP/CoA => biotin (M00123)
* Pyridoxal phosphate biosynthesis, erythrose-4P => pyridoxal-P (M00124)
* Assimilatory sulfate reduction, sulfate => H2S (M00176)
* UDP-Glc biosynthesis, Glc => UDP-Glc (M00549)
* Ascorbate degradation, ascorbate => D-xylulose-5P (M00550)
* Betaine biosynthesis, choline => betaine (M00555)
* Glycine cleavage system (M00621)
* Galactose degradation, Leloir pathway, galactose => alpha-D-glucose-1P (M00632)
* Und-P-alpha-L-Ara4N biosynthesis, UDP-Glc => UDP-L-Ara4FN => Und-P-alpha-L-Ara4N (M00761)
* Cytochrome o ubiquinol oxidase (M00417)
* UDP-Gal biosynthesis, Gal => UDP-Gal (M00554)
* Dissimilatory nitrate reduction, nitrate => ammonia (M00530)
* Isoleucine biosynthesis, threonine => 2-oxobutanoate => isoleucine (M00570)
* Galacturonate degradation, bacteria, galacturonate => pyruvate + glyceraldehyde-3P (M00631)
* F-type ATPase, prokaryotes and chloroplasts (M00157)
* Phosphate acetyltransferase-acetate kinase pathway, acetyl-CoA => acetate (M00579)
* Leucine biosynthesis, 2-oxoisovalerate => 2-oxoisocaproate (M00432)
* Fatty acid biosynthesis, initiation (M00082)
* Fatty acid biosynthesis, elongation (M00083)
* CAM (Crassulacean acid metabolism), dark (M00168)
* Pyruvate oxidation, pyruvate => acetyl-CoA (M00307)
* beta-Oxidation (M00087)
* Phosphatidylethanolamine (PE) biosynthesis, PA => PS => PE (M00093)
* Arginine biosynthesis, ornithine => arginine (M00844)
* Siroheme biosynthesis, glutamyl-tRNA => siroheme (M00846)
* Glycogen degradation, glycogen => glucose-6P (M00855)
* dTDP-L-Rha biosynthesis, Glc-1P => dTDP-L-Rha (M00793)
* Glycogen biosynthesis, glucose-1P => glycogen/starch (M00854)
* Arginine succinyltransferase pathway, arginine => glutamate (M00879)
* Lipoic acid biosynthesis, plants and bacteria, octanoyl-ACP => dihydrolipoyl-E2/H (M00881)
* Molybdenum cofactor biosynthesis, GTP => molybdenum cofactor (M00880)
* Pyrimidine deoxyribonucleotide biosynthesis, UDP => dTTP (M00938)
* Pyrimidine degradation, uracil => 3-hydroxypropanoate (M00939)
* Proline degradation, proline => glutamate (M00970)
* Guanine ribonucleotide degradation, GMP => Urate (M00959)
* UDP-GlcNAc biosynthesis, prokaryotes, Fru-6P => UDP-GlcNAc (M00909)
* Adenine ribonucleotide degradation, AMP => Urate (M00958)
* Thiamine salvage pathway, HMP/HET => TMP (M00899)
* Ubiquinone biosynthesis, O2-independent, prokaryotes, chorismate (+ polyprenyl-PP) => ubiquinol (M00989)
* UDP-MurNAc biosynthesis, Fru-6P => UDP-MurNAc (M00995)
* PreQ1 biosynthesis, GTP => 7-Aminomethyl-7-deazaguanine (M00988)
* UDP-GlcA/GalA biosynthesis, UDP-Glc => UDP-GlcA => UDP-GalA (M00999)
* UDP-ManNAcA biosynthesis, UDP-GlcNAc => UDP-ManNAcA (M01014)
* dTDP-D-Fuc4NAc biosynthesis, Glc-1P => dTDP-D-Fuc4NAc (M01025)
* GDP-Man biosynthesis, Fru-6P => GDP-Man (M01000)

Related pathways
* Glycolysis / Gluconeogenesis; Citrate cycle (TCA cycle); Pentose phosphate pathway; Pentose and glucuronate interconversions; Fructose and mannose metabolism; Galactose metabolism; Ascorbate and aldarate metabolism; Fatty acid biosynthesis; Fatty acid degradation; Ubiquinone and other terpenoid-quinone biosynthesis; Oxidative phosphorylation; Arginine biosynthesis; Purine metabolism; Pyrimidine metabolism; Alanine, aspartate and glutamate metabolism; Glycine, serine and threonine metabolism; Monobactam biosynthesis; Cysteine and methionine metabolism; Valine, leucine and isoleucine degradation; Valine, leucine and isoleucine biosynthesis; Lysine biosynthesis; Lysine degradation; Arginine and proline metabolism; Carbapenem biosynthesis; Histidine metabolism; Tyrosine metabolism; Phenylalanine metabolism; Chlorocyclohexane and chlorobenzene degradation; Benzoate degradation; Fluorobenzoate degradation; Tryptophan metabolism; Phenylalanine, tyrosine and tryptophan biosynthesis; Novobiocin biosynthesis; beta-Alanine metabolism; Taurine and hypotaurine metabolism; Phosphonate and phosphinate metabolism; Selenocompound metabolism; Cyanoamino acid metabolism; D-Amino acid metabolism; Glutathione metabolism; Starch and sucrose metabolism; Other glycan degradation; Amino sugar and nucleotide sugar metabolism; Streptomycin biosynthesis; Polyketide sugar unit biosynthesis; Acarbose and validamycin biosynthesis; Lipopolysaccharide biosynthesis; O-Antigen nucleotide sugar biosynthesis; O-Antigen repeat unit biosynthesis; Exopolysaccharide biosynthesis; Peptidoglycan biosynthesis; Teichoic acid biosynthesis; Glycerolipid metabolism; Inositol phosphate metabolism; Glycerophospholipid metabolism; Ether lipid metabolism; Linoleic acid metabolism; alpha-Linolenic acid metabolism; Sphingolipid metabolism; Pyruvate metabolism; Toluene degradation; Polycyclic aromatic hydrocarbon degradation; Chloroalkane and chloroalkene degradation; Naphthalene degradation; Aminobenzoate degradation; Glyoxylate and dicarboxylate metabolism; Nitrotoluene degradation; Propanoate metabolism; Butanoate metabolism; C5-Branched dibasic acid metabolism; One carbon pool by folate; Methane metabolism; Carbon fixation by Calvin cycle; Other carbon fixation pathways; Thiamine metabolism; Riboflavin metabolism; Vitamin B6 metabolism; Nicotinate and nicotinamide metabolism; Pantothenate and CoA biosynthesis; Biotin metabolism; Lipoic acid metabolism; Folate biosynthesis; Atrazine degradation; Porphyrin metabolism; Terpenoid backbone biosynthesis; Pinene, camphor and geraniol degradation; Nitrogen metabolism; Sulfur metabolism; Caprolactam degradation; Degradation of flavonoids; Biosynthesis of various plant secondary metabolites; Biosynthesis of unsaturated fatty acids; Biosynthesis of siderophore group nonribosomal peptides
